AGORA 1.03 Spirosoma linguale DSM 74: Peptide metabolism
Organism: Spirosoma linguale DSM 74
18 reactions and 6 genes.

- L-alanyl-L-aspartate + H2O <-> L-alanine + L-aspartate(1-) in the cytosol. Hydrolysis of L-alanyl-L-aspartate, encoded by (g.1845.peg.5297 or g.1845.peg.3592) or g.1845.peg.3539 or (g.1845.peg.5686 or g.1845.peg.5411) or g.1845.peg.3716 or g.1845.peg.3716.
- L-alanyl-L-glutamine + H2O <-> L-alanine + L-glutamine in the cytosol. Hydrolysis of L-alanyl-L-glutamine, encoded by (g.1845.peg.5297 or g.1845.peg.3592) or g.1845.peg.3539 or (g.1845.peg.5411 or g.1845.peg.5686) or g.1845.peg.3716 or g.1845.peg.3716.
- L-alanyl-L-glutamate + H2O <-> L-alanine + L-glutamate(1-) in the cytosol. Hydrolysis of L-alanyl-L-glutamate, encoded by (g.1845.peg.3592 or g.1845.peg.5297) or g.1845.peg.3539 or (g.1845.peg.5411 or g.1845.peg.5686) or g.1845.peg.3716 or g.1845.peg.3716.
- L-alanylglycine + H2O <-> L-alanine + Glycine in the cytosol. Hydrolysis of L-alanylglycine, encoded by (g.1845.peg.3592 or g.1845.peg.5297) or g.1845.peg.3539 or (g.1845.peg.5411 or g.1845.peg.5686) or g.1845.peg.3716 or g.1845.peg.3716.
- L-alanyl-L-histidine + H2O <-> L-alanine + L-histidine in the cytosol. Hydrolysis of L-alanyl-L-histidine, encoded by (g.1845.peg.5297 or g.1845.peg.3592) or g.1845.peg.3539 or (g.1845.peg.5411 or g.1845.peg.5686) or g.1845.peg.3716 or g.1845.peg.3716.
- L-alanyl-L-leucine + H2O <-> L-alanine + L-leucine in the cytosol. Hydrolysis of L-alanyl-L-leucine, encoded by (g.1845.peg.3592 or g.1845.peg.5297) or g.1845.peg.3539 or (g.1845.peg.5411 or g.1845.peg.5686) or g.1845.peg.3716 or g.1845.peg.3716.
- L-alanyl-L-threonine + H2O <-> L-alanine + L-threonine in the cytosol. Hydrolysis of L-alanyl-L-threonine, encoded by (g.1845.peg.5297 or g.1845.peg.3592) or g.1845.peg.3539 or (g.1845.peg.5411 or g.1845.peg.5686) or g.1845.peg.3716 or g.1845.peg.3716.
- H2O + L-methionyl-L-alanine <-> L-alanine + L-methionine in the cytosol. Hydrolysis of L-methionyl-L-alanine, encoded by (g.1845.peg.3592 or g.1845.peg.5297) or g.1845.peg.3539 or (g.1845.peg.5686 or g.1845.peg.5411) or g.1845.peg.3716 or g.1845.peg.3716.
- Glycyl-L-methionine + H2O <-> Glycine + L-methionine in the cytosol. Hydrolysis of Glycyl-L-methionine, encoded by (g.1845.peg.5297 or g.1845.peg.3592) or g.1845.peg.3539 or (g.1845.peg.5686 or g.1845.peg.5411) or g.1845.peg.3716 or g.1845.peg.3716.
- Glycyl-L-asparagine + H2O <-> L-asparagine + Glycine in the cytosol. Hydrolysis of Glycyl-L-asparagine, encoded by (g.1845.peg.5297 or g.1845.peg.3592) or g.1845.peg.3539 or (g.1845.peg.5411 or g.1845.peg.5686) or g.1845.peg.3716 or g.1845.peg.3716.
- Glycyl-L-aspartate + H2O <-> L-aspartate(1-) + Glycine in the cytosol. Hydrolysis of Glycyl-L-aspartate, encoded by (g.1845.peg.5297 or g.1845.peg.3592) or g.1845.peg.3539 or (g.1845.peg.5411 or g.1845.peg.5686) or g.1845.peg.3716 or g.1845.peg.3716.
- Glycyl-L-glutamine + H2O <-> L-glutamine + Glycine in the cytosol. Hydrolysis of Glycyl-L-glutamine, encoded by (g.1845.peg.5297 or g.1845.peg.3592) or g.1845.peg.3539 or (g.1845.peg.5411 or g.1845.peg.5686) or g.1845.peg.3716 or g.1845.peg.3716.
- Glycyl-L-glutamate + H2O <-> L-glutamate(1-) + Glycine in the cytosol. Hydrolysis of Glycyl-L-glutamate, encoded by (g.1845.peg.3592 or g.1845.peg.5297) or g.1845.peg.3539 or (g.1845.peg.5411 or g.1845.peg.5686) or g.1845.peg.3716 or g.1845.peg.3716.
- Glycylleucine + H2O <-> Glycine + L-leucine in the cytosol. Hydrolysis of Glycylleucine (EC 3.4.11.2), encoded by (g.1845.peg.5297 or g.1845.peg.3592) or g.1845.peg.3539 or (g.1845.peg.5686 or g.1845.peg.5411) or g.1845.peg.3716 or g.1845.peg.3716.
- Glycylphenylalanine + H2O <-> Glycine + L-phenylalanine in the cytosol. Hydrolysis of Glycylphenylalanine (EC 3.4.11.2, 3.4.13), encoded by (g.1845.peg.5297 or g.1845.peg.3592) or g.1845.peg.3539 or (g.1845.peg.5411 or g.1845.peg.5686) or g.1845.peg.3716 or g.1845.peg.3716.
- Glycylproline + H2O <-> Glycine + L-proline in the cytosol. Hydrolysis of Prolylglycine (EC 3.4.13.18), encoded by (g.1845.peg.3592 or g.1845.peg.5297) or g.1845.peg.3539 or (g.1845.peg.5686 or g.1845.peg.5411) or g.1845.peg.3716 or g.1845.peg.3716.
- Glycyl-L-tyrosine + H2O <-> Glycine + L-tyrosine in the cytosol. Hydrolysis of Glycyl-L-tyrosine, encoded by (g.1845.peg.5297 or g.1845.peg.3592) or g.1845.peg.3539 or (g.1845.peg.5686 or g.1845.peg.5411) or g.1845.peg.3716 or g.1845.peg.3716.
- Gly-Cys + H2O -> L-cysteine + Glycine in the cytosol. Gly-Cys aminopeptidase, encoded by (g.1845.peg.5297 or g.1845.peg.3592) or g.1845.peg.3539 or (g.1845.peg.5411 or g.1845.peg.5686) or g.1845.peg.3716 or g.1845.peg.3716.

Genes: g.1845.peg.5297, g.1845.peg.3592, g.1845.peg.3539, g.1845.peg.5686, g.1845.peg.5411, g.1845.peg.3716